AGORA2 Achromobacter xylosoxidans A8: Inositol phosphate metabolism
Organism: Achromobacter xylosoxidans A8
3 reactions and 2 genes.

1. Myo-Inositol 1-Phosphatase (MI1PP), EC 3.1.3.25
   H2O + 1D-myo-inositol 1-phosphate(2-) → myo-inositol + phosphate  (cytosol)
   Genes: g.3268.peg.6125 or g.3268.peg.3946
   Rhea 27673; KEGG R01185; MetaNetX MNXR101570

2. Myo-Inositol 3-Phosphatase (MI3PP), EC 3.1.3.25
   H2O + 1D-myo-inositol 3-phosphate(2-) → myo-inositol + phosphate  (cytosol)
   Genes: g.3268.peg.3946 or g.3268.peg.6125
   Rhea 30742; KEGG R01187; MetaNetX MNXR101574

3. Myo-Inositol 4-Phosphatase (MI4PP), EC 3.1.3.25
   H2O + 1D-myo-inositol 4-phosphate(2-) → myo-inositol + phosphate  (cytosol)
   Genes: g.3268.peg.3946 or g.3268.peg.6125
   Rhea 30738; KEGG R01186; MetaNetX MNXR101579

Genes: g.3268.peg.6125, g.3268.peg.3946